One subsystem of 1965562.0 (lanl/friendlyNets), a genome-scale metabolic model of Lachnoclostridium sp. An14: 6 reactions and 5 genes.
The model file names no subsystems; reactions are grouped by the subsystem or pathway that their identifiers have in BiGG, VMH, KEGG or MetaCyc, so a group may be only a fragment of its pathway.

- L-Sorbose + Protein N-pros-phosphohistidine <=> L-Sorbose 1P + Protein histidine in the cytosol. Protein-N(pai)-phosphohistidine:sugar N(pai)-phosphotransferase (EC 2.7.1.69), encoded by WP_087223005.1.
- ATP + D-fructose-1-phosphate => ADP + H+ + D-fructose-1,6-bisphosphate in the cytosol. ATP:D-fructose-1-phosphate 6-phosphotransferase (EC 2.7.1.56), encoded by WP_087218085.1.
- D-fructose-1-phosphate <=> D-Glyceraldehyde + Glycerone-phosphate in the cytosol. D-Fructose 1-phosphate D-glyceraldehyde-3-phosphate-lyase (EC 4.1.2.13), encoded by WP_087224045.1.
- D-mannose-6-phosphate <=> D-Mannose1-phosphate in the cytosol. D-Mannose 6-phosphate 1,6-phosphomutase (EC 5.4.2.8), encoded by WP_087224134.1.
- GTP + D-Mannose1-phosphate => GDP-mannose + PPi in the cytosol. GTP:alpha-D-mannose-1-phosphate guanylyltransferase (EC 2.7.7.13), encoded by WP_087224136.1.
- GDP + D-Mannose1-phosphate => Phosphate + GDP-mannose in the cytosol. GDP:D-mannose-1-phosphate guanylyltransferase (EC 2.7.7.22), encoded by WP_087224136.1.

Genes: WP_087224136.1, WP_087223005.1, WP_087218085.1, WP_087224045.1, WP_087224134.1

Subsystem: Fructose and mannose metabolism